One subsystem of GCF_022845735.1 (pascalaldo/bigg_models_data), a genome-scale metabolic model of an organism or community that the file does not name: 8 reactions and 9 genes.
The model file names no subsystems; reactions are grouped by the subsystem or pathway that their identifiers have in BiGG, VMH, KEGG or MetaCyc, so a group may be only a fragment of its pathway.

1. 6-phospho-beta-galactosidase
   H2O + Lactose-6-phosphate <-> D-Galactose 6-phosphate + Beta-D-Glucose  (cytosol)
   Genes: CLOINNGCF_022845735_19105

2. Arbutin 6-phosphate glucohydrolase
   Arbutin 6-phosphate + H2O -> Beta D glucose 6 phosphate + Hydroquinone  (cytosol)
   Genes: CLOINNGCF_022845735_03680

3. Arabino-3-hexulose-6-P Isomerase
   D-Fructose 6-phosphate -> Arabino-3-hexulose-6-P  (cytosol)
   Genes: CLOINNGCF_022845735_20165

4. Ribulose-5-P Synthetase
   Arabino-3-hexulose-6-P -> Formaldehyde + D-Ribulose 5-phosphate  (cytosol)
   Genes: CLOINNGCF_022845735_04370

5. N-acetyl-D-mannosamine kinase
   N-Acetyl-D-mannosamine + ATP -> N-Acetyl-D-mannosamine 6-phosphate + ADP + H+  (cytosol)
   Genes: CLOINNGCF_022845735_21800

6. Aldose 1-epimerase, EC 5.1.3.3
   Alpha D-glucose <-> D-Glucose  (cytosol)
   Genes: CLOINNGCF_022845735_19855

7. Phosphoglycolate phosphatase
   2-Phosphoglycolate + H2O -> Glycolate + Phosphate  (cytosol)
   Genes: CLOINNGCF_022845735_05825 or CLOINNGCF_022845735_21580

8. Ribokinase reversible
   ATP + D-Ribose -> ADP + Alpha-D-Ribose 5-phosphate + H+  (cytosol)
   Genes: CLOINNGCF_022845735_02620

Genes: CLOINNGCF_022845735_19105, CLOINNGCF_022845735_03680, CLOINNGCF_022845735_20165, CLOINNGCF_022845735_21800, CLOINNGCF_022845735_19855, CLOINNGCF_022845735_05825, CLOINNGCF_022845735_21580, CLOINNGCF_022845735_02620, CLOINNGCF_022845735_04370

Subsystem: Carbohydrate Metabolism